One subsystem of AGORA2 Escherichia coli MS 21 1, a genome-scale metabolic model of Escherichia coli MS 21 1, version 2.01: 17 reactions and 35 genes.

1. 2-Hydroxybutyrate:NAD+ Oxidoreductase, EC 1.1.1.27
   2-Hydroxybutyrate + NAD+ <=> 2-Oxobutanoate + H+ + NADH  (cytosol)
   Genes: HMPREF9530_RS07785

2. 2-Oxobutanoate formate lyase, EC 2.3.1.54
   2-Oxobutanoate + CoA => Formate + Propanoyl-CoA  (cytosol)
   Genes: (HMPREF9530_RS16010 or HMPREF9530_RS12535 or HMPREF9530_RS14265 or HMPREF9530_RS05180 or HMPREF9530_RS20690) or HMPREF9530_RS12535

3. 2-Methylcitrate Synthase, EC 2.3.3.5
   H2O + Oxaloacetate + Propanoyl-CoA => 2-methylcitrate(3-) + CoA + H+  (cytosol)
   Genes: (WP_001285898.1 or HMPREF9530_RS13585) or HMPREF9530_RS05740

4. 2-methylcitrate dehydratase, EC 4.2.1.79
   2-methylcitrate(3-) => (Z)-but-2-ene-1,2,3-tricarboxylate + H2O  (cytosol)
   Genes: WP_001275891.1 or HMPREF9530_RS13590

5. 2-methylisocitrate dehydratase, EC 4.2.1.99
   (Z)-but-2-ene-1,2,3-tricarboxylate + H2O => (2S,3R)-3-hydroxybutane-1,2,3-tricarboxylate  (cytosol)

6. methylisocitrate lyase, EC 4.1.3.30
   (2S,3R)-3-hydroxybutane-1,2,3-tricarboxylate <=> Pyruvate + Succinate  (cytosol)
   Genes: HMPREF9530_RS13580 or WP_000052212.1

7. Malonyl CoA pyruvate carboxytransferase
   Malonyl-CoA + Pyruvate <=> Acetyl-CoA + Oxaloacetate  (cytosol)
   Genes: HMPREF9530_RS20860

8. S 2 Methyl 3 oxopropanoyl CoA pyruvate carboxyltransferase
   (S)-methylmalonyl-CoA(5-) + Pyruvate <=> Oxaloacetate + Propanoyl-CoA  (cytosol)
   Genes: HMPREF9530_RS20860

9. Propanoyl-CoA:acetyl-CoA C-acyltransferase
   choloyl-CoA(4-) + Propanoyl-CoA <=> 3alpha,7alpha,12alpha-trihydroxy-24-oxo-5beta-cholestan-26-oyl-CoA(4-) + CoA  (cytosol)
   Genes: HMPREF9530_RS22215 or WP_024194928.1

10. Phosphate acetyltransferase, EC 2.3.1.8
   phosphate + Propanoyl-CoA => CoA + Propanoyl phosphate  (cytosol)
   Genes: WP_000582967.1 or HMPREF9530_RS17000 or WP_000086734.1

11. Propionate kinase, EC 2.7.2.1
   ADP + Propanoyl phosphate <=> ATP + Propionate  (cytosol)
   Genes: (HMPREF9530_RS20720 or HMPREF9530_RS12530 or WP_000095707.1 or HMPREF9530_RS17005) or (HMPREF9530_RS20720 or HMPREF9530_RS12530) or (HMPREF9530_RS20720 or HMPREF9530_RS12530)

12. Acetate Coenzyme A Ligase (ADP-Forming), EC 6.2.1.13
   ATP + CoA + Propionate => ADP + phosphate + Propanoyl-CoA  (cytosol)
   Genes: (HMPREF9530_RS11730 or WP_000078212.1) and (HMPREF9530_RS13595 or WP_000010236.1)

13. Acetyl Coenzyme A Synthase (Propionate), EC 6.2.1.17
   ATP + CoA + Propionate => AMP + Propanoyl-CoA + Diphosphate  (cytosol)
   Genes: WP_000010236.1 or HMPREF9530_RS13595

14. 3-Hydroxypropionate Dehydrogenase, EC 1.1.1.59
   3-hydroxypropionate + NAD+ <=> H+ + 3-oxopropanoate + NADH  (cytosol)
   Genes: HMPREF9530_RS04310

15. 3-Oxopropanoate:NADP+ oxidoreductase (decarboxylating, CoA-acetylating)
   CoA + 3-oxopropanoate + NADP+ <=> H+ + Malonyl-CoA + NADPH  (cytosol)
   Genes: WP_001289165.1 or WP_000799953.1 or HMPREF9530_RS15520

16. Acetoacetyl Coenzyme A:Acetate Coa-Transferase, EC 6.2.1.16
   Acetoacetate + ATP + CoA => Acetoacetyl-CoA + AMP + Diphosphate  (cytosol)
   Genes: unknown gene and (WP_032142809.1 or HMPREF9530_RS0126405)

17. Methylmalonyl-CoA mutase, EC 5.4.99.2
   Succinyl-CoA <=> (R)-methylmalonyl-CoA(5-)  (cytosol)
   Genes: WP_000073263.1 or HMPREF9530_RS20485

Genes: HMPREF9530_RS07785, HMPREF9530_RS04310, WP_032142809.1, HMPREF9530_RS0126405, HMPREF9530_RS11730, WP_000078212.1, HMPREF9530_RS13595, WP_000010236.1, HMPREF9530_RS20860, WP_001275891.1, HMPREF9530_RS13590, HMPREF9530_RS13580, WP_000052212.1, WP_001285898.1, HMPREF9530_RS13585, HMPREF9530_RS05740, WP_000073263.1, HMPREF9530_RS20485, WP_001289165.1, WP_000799953.1, HMPREF9530_RS15520, HMPREF9530_RS16010, HMPREF9530_RS12535, HMPREF9530_RS14265, HMPREF9530_RS05180, HMPREF9530_RS20690, HMPREF9530_RS20720, HMPREF9530_RS12530, WP_000095707.1, HMPREF9530_RS17005, HMPREF9530_RS22215, WP_024194928.1, WP_000582967.1, HMPREF9530_RS17000, WP_000086734.1

Subsystem: Propanoate metabolism